One subsystem of Path2Models BMID000000140555, a genome-scale metabolic model of Brucella melitensis (strain M5-90): 31 reactions and 21 genes.
The model assigns no subsystems; reactions are grouped by the KEGG pathway of their KEGG reaction, so a group may be only a fragment of its pathway. Arrows are two-way because the pipeline did not curate directions.

reaction | equation | compartment | EC | gene rule | PMID
L-serine hydro-lyase [adding 1-C-(indol-3-yl)glycerol 3-phosphate; L-tryptophan and glyceraldehyde-3-phosphate-forming] | H2O + D-glyceraldehyde 3-phosphate + L-tryptophan zwitterion <-> L-serine + (1S,2R)-1-C-(indol-3-yl)glycerol 3-phosphate(2-) | intracellular | 4.2.1.20 | BM590_A2092 or BM590_A2094 | -
(1S,2R)-1-C-(indol-3-yl)glycerol 3-phosphate D-glyceraldehyde-3-phosphate-lyase | indole + D-glyceraldehyde 3-phosphate <-> (1S,2R)-1-C-(indol-3-yl)glycerol 3-phosphate(2-) | intracellular | 4.1.2.8, 4.2.1.20 | BM590_A2092 | -
1-(2-Carboxyphenylamino)-1-deoxy-D-ribulose-5-phosphate carboxy-lyase(cyclizing) | H(+) + 1-(2-carboxylatophenylamino)-1-deoxy-D-ribulose 5-phosphate(3-) <-> CO(2) + H2O + (1S,2R)-1-C-(indol-3-yl)glycerol 3-phosphate(2-) | intracellular | 4.1.1.48 | BM590_A1140 | -
prephenate hydro-lyase (decarboxylating; phenylpyruvate-forming) | H(+) + prephenate <-> CO(2) + H2O + keto-phenylpyruvate | intracellular | 1.3.1.12, 4.2.1.51, 4.2.1.91 | BM590_A0037 | -
L-arogenate hydro-lyase (decarboxylating; L-phenylalanine-forming) | H(+) + L-arogenate(1-) <-> CO(2) + H2O + L-phenylalanine | intracellular | 4.2.1.51, 4.2.1.91 | BM590_A0037 | -
Prephenate:NAD+ oxidoreductase(decarboxylating) | prephenate + NAD(+) <-> NADH(2-) + CO(2) + 3-(4-hydroxyphenyl)pyruvate | intracellular | 1.3.1.12, 1.3.1.43, 1.3.1.52 | BM590_A1975 | -
L-tyrosine:2-oxoglutarate aminotransferase | 2-oxoglutarate + L-tyrosine zwitterion <-> 3-(4-hydroxyphenyl)pyruvate + L-glutamate | intracellular | 2.6.1.1, 2.6.1.5, 2.6.1.57, 2.6.1.9 | BM590_A1493 or BM590_A0653 or BM590_A1974 | -
Prephenate:NADP+ oxidoreductase(decarboxylating) | CO(2) + 3-(4-hydroxyphenyl)pyruvate + NADPH <-> NADP(+) + prephenate | intracellular | 1.3.1.13, 1.3.1.43 | BM590_A1975 | -
Shikimate:NADP+ 3-oxidoreductase | H(+) + NADPH + 3-Dehydroshikimate <-> NADP(+) + shikimate | intracellular | 1.1.1.25, 1.1.1.282 | BM590_A2053 or BM590_B0037 or BM590_B0366 | -
L-arogenate:NADP+ oxidoreductase | CO(2) + NADPH + L-tyrosine zwitterion <-> NADP(+) + L-arogenate(1-) | intracellular | 1.3.1.43, 1.3.1.78, 1.3.1.79 | BM590_A1975 | -
L-arogenate:NAD+ oxidoreductase | NADH(2-) + CO(2) + L-tyrosine zwitterion <-> L-arogenate(1-) + NAD(+) | intracellular | 1.3.1.43, 1.3.1.79 | BM590_A1975 | -
L-phenylalanine:NAD+ oxidoreductase (deaminating) | H2O + NAD(+) + L-phenylalanine <-> H(+) + NADH(2-) + NH4(+) + keto-phenylpyruvate | intracellular | 1.4.1.20, 1.4.1.9 | BM590_A0653 or BM590_A1493 or BM590_A1974 | -
shikimate:NAD+ 3-oxidoreductase | H(+) + NADH(2-) + 3-Dehydroshikimate <-> shikimate + NAD(+) | intracellular | 1.1.1.-, 1.1.1.25, 1.1.1.282 | BM590_A2053 or BM590_B0037 or BM590_B0366 | -
ATP:shikimate 3-phosphotransferase | H(+) + 3-phosphoshikimate + ADP <-> ATP + shikimate | intracellular | 2.7.1.71 | BM590_A2013 | -
Shikimate:pyrroloquinoline-quinone 3-oxidoreductase | 3-Dehydroshikimate + pyrroloquinoline quinol(3-) <-> pyrroloquinoline quinone + shikimate | intracellular | 1.1.5.8, 1.1.99.25 | BM590_A2053 or BM590_B0037 or BM590_B0366 | -
chorismate pyruvate-lyase (amino-accepting; anthranilate-forming) | H(+) + anthranilate + H2O + pyruvate <-> NH4(+) + chorismate(2-) | intracellular | 4.1.3.27 | BM590_A1564 | -
5-O-(1-Carboxyvinyl)-3-phosphoshikimate phosphate-lyase (chorismate-forming) | chorismate(2-) + phosphate <-> 5-O-(1-carboxylatovinyl)-3-phosphonatoshikimate | intracellular | 4.2.3.5 | BM590_A0448 | -
Phosphoenolpyruvate:3-phosphoshikimate 5-O-(1-carboxyvinyl)-transferase | 3-phosphoshikimate + phosphoenolpyruvate <-> 5-O-(1-carboxylatovinyl)-3-phosphonatoshikimate + phosphate | intracellular | 2.5.1.19 | BM590_A0026 | -
Chorismate pyruvate-lyase (amino-accepting) | H(+) + anthranilate + pyruvate + L-glutamate <-> chorismate(2-) + L-glutamine zwitterion | intracellular | 4.1.3.27 | BM590_A1564 | -
Chorismate pyruvatemutase | chorismate(2-) <-> prephenate | intracellular | 5.4.99.5 | BM590_A1816 | -
L-Phenylalanine:oxygen oxidoreductase (deaminating) | H2O + dioxygen + L-phenylalanine <-> NH4(+) + keto-phenylpyruvate + hydrogen peroxide | intracellular | 1.4.3.2 | BM590_A0653 or BM590_A1493 or BM590_A1974 | -
L-Tyrosine:oxygen oxidoreductase (deaminating) | H(+) + H2O + dioxygen + L-tyrosine zwitterion <-> H(+) + NH4(+) + 3-(4-hydroxyphenyl)pyruvate + hydrogen peroxide | intracellular | 1.4.3.2 | BM590_A0653 or BM590_A1493 or BM590_A1974 | -
L-tyrosine:pyruvate aminotransferase | pyruvate + L-tyrosine zwitterion <-> 3-(4-hydroxyphenyl)pyruvate + L-alanine zwitterion | intracellular | 2.6.1.58 | BM590_A0653 or BM590_A1493 or BM590_A1974 | -
L-phenylalanine:pyruvate aminotransferase | pyruvate + L-phenylalanine <-> keto-phenylpyruvate + L-alanine zwitterion | intracellular | 2.6.1.58 | BM590_A0653 or BM590_A1493 or BM590_A1974 | -
L-Phenylalanine:2-oxoglutarate aminotransferase | 2-oxoglutarate + L-phenylalanine <-> keto-phenylpyruvate + L-glutamate | intracellular | 2.6.1.1, 2.6.1.24, 2.6.1.42, 2.6.1.5, 2.6.1.57, 2.6.1.58, 2.6.1.60, 2.6.1.7, 2.6.1.9 | BM590_A0653 or BM590_A1974 or BM590_A1493 | -
L-serine hydro-lyase (adding indole; L-tryptophan-forming) | H2O + L-tryptophan zwitterion <-> indole + L-serine | intracellular | 4.2.1.122, 4.2.1.20 | BM590_A2094 or BM590_A2092 | -
Phosphoenolpyruvate:D-erythrose-4-phosphate C-(1-carboxyvinyl)transferase (phosphate hydrolysing, 2-carboxy-2-oxoethyl-forming) | H2O + D-erythrose 4-phosphate(2-) + phosphoenolpyruvate <-> 7-phospho-2-dehydro-3-deoxy-D-arabino-heptonate + phosphate | intracellular | 2.5.1.54, 4.1.2.15 | BM590_A1014 | -
2-Dehydro-3-deoxy-D-arabino-heptonate 7-phosphate phosphate-lyase (cyclyzing) | (-)-3-dehydroquinate + phosphate <-> 7-phospho-2-dehydro-3-deoxy-D-arabino-heptonate | intracellular | 4.2.3.4, 4.6.1.3 | BM590_A2012 | -
N-(5-Phospho-D-ribosyl)anthranilate:pyrophosphate phosphoribosyl-transferase | anthranilate + 5-phosphoribosyl diphosphate <-> diphosphate(3-) + N-(5-phosphonato-beta-D-ribosyl)anthranilate | intracellular | 2.4.2.18 | BM590_A1139 | -
N-(5-Phospho-beta-D-ribosyl)anthranilate ketol-isomerase | N-(5-phosphonato-beta-D-ribosyl)anthranilate <-> 1-(2-carboxylatophenylamino)-1-deoxy-D-ribulose 5-phosphate(3-) | intracellular | 5.3.1.24 | BM590_A2095 | -
3-Dehydroquinate hydro-lyase | H2O + 3-Dehydroshikimate <-> (-)-3-dehydroquinate | intracellular | 4.2.1.10 | BM590_A0916 | -

Genes: BM590_A2092, BM590_A2094, BM590_A1493, BM590_A0653, BM590_A1974, BM590_A1014, BM590_A0448, BM590_A1140, BM590_A2095, BM590_A1139, BM590_A1564, BM590_A1816, BM590_A0037, BM590_A1975, BM590_A0026, BM590_A2013, BM590_A2053, BM590_B0037, BM590_B0366, BM590_A0916, BM590_A2012

Subsystem: Phenylalanine, tyrosine and tryptophan biosynthesis